CDP-6-deoxy-D-gulose biosynthesis in an organism or community that the file does not name
Subsystem of GCA_030296915.1 (dienerlab/2026_strain_course), a genome-scale metabolic model of an organism or community that the file does not name. It holds 5 reactions and 2 genes.

1. alpha-D-Glucose 1-phosphate 1,6-phosphomutase (rxn00704_c0), EC 5.4.2.2
   Glucose-1-phosphate <-> D-glucose-6-phosphate  (cytosol)
   Genes: AP028031_1_194

2. D-Ribose 1,5-phosphomutase (rxn00778_c0), EC 5.4.2.7
   Ribose 1-phosphate <-> ribose-5-phosphate  (cytosol)
   Genes: AP028031_1_194 or AP028031_1_922

3. alpha-D-Hexose 1-phosphate 1,6-phosphomutase (rxn02379_c0), EC 5.4.2.2
   alpha-D-Hexose 1-phosphate <-> alpha-D-Hexose 6-phosphate  (cytosol)
   Genes: AP028031_1_194

4. alpha-D-glucose 1,6-phosphomutase (rxn12204_c0), EC 5.4.2.2
   Glucose-1-phosphate <-> beta-D-Glucose 6-phosphate  (cytosol)
   Genes: AP028031_1_194

5. D-Ribose 1,5-phosphomutase (rxn15115_c0), EC 5.4.2.7
   Ribose 1-phosphate <-> alpha-D-Ribose 5-phosphate  (cytosol)
   Genes: AP028031_1_194 or AP028031_1_922